Sphingolipid metabolism in Bacillus mycoides CER057
Subsystem of AGORA2 Bacillus mycoides CER057, a genome-scale metabolic model of Bacillus mycoides CER057, version 2.01. It holds 6 reactions and 9 genes.

1. N-Acetyl-D-galactosaminyl-(N-acetylneuraminyl)-D-galactosyl-D-glucosylceramide Hydrolase
   N-Acetyl-D-galactosaminyl-1,4-beta-N-acetylneuraminyl-2,3-alpha-D- galactosyl-1,4-beta-D-glucosylceramide + H2O ⇌ N-acetylneuraminate + GA2  (cytosol)
   Genes: IEW_RS17450 or IEW_RS04155

2. (N-Acetylneuraminyl)-D-galactosyl-D-glucosylceramide hydrolase
   beta-D-Galactosyl-1,4-beta-D-glucosylceramide + N-acetylneuraminate ⇌ alpha-N-acetylneuraminosyl-(2->3)-beta-D-galactosyl-(1->4)-beta-D-glucosylceramide(1-) + H2O  (cytosol)
   Genes: IEW_RS17450 or IEW_RS04155

3. beta-D-Galactosyl-1,4-beta-D-glucosylceramide galactohydrolase
   beta-D-Galactosyl-1,4-beta-D-glucosylceramide + H2O ⇌ D-Galactose + D-glucosyl-N-acylsphingosine  (cytosol)
   Genes: IEW_RS01070

4. beta-D-Galactosyl-1,4-beta-D-glucosylceramide galactohydrolase
   beta-D-Galactosyl-1,4-beta-D-glucosylceramide + H2O ⇌ beta D-Galactose + D-glucosyl-N-acylsphingosine  (cytosol)
   Genes: IEW_RS01070

5. Sphingomyelin Phosphodiesterase, EC 3.1.4.12
   H2O + sphingomyelin betaine → choline phosphate(1-) + N-acylsphingosine + H+  (cytosol)
   Genes: WP_002128579.1 or IEW_RS11835 or IEW_RS19510 or WP_002131206.1 or WP_002032306.1 or IEW_RS16970

6. Sialidase, Cytosol (Neu2)
   N-acetylneuraminosyl-D-galactosyl-N-acetyl-D-galactosaminyl-(N-acetylneuraminosyl)-D-galactosyl-D-glucosylceramide dianion + H2O → N-acetylneuraminate + ganglioside GM1  (cytosol)
   Genes: IEW_RS17450 or IEW_RS04155